One subsystem of Path2Models BMID000000142798, a genome-scale metabolic model of Enterobacter cloacae subsp. cloacae ENHKU01: 79 reactions and 60 genes.
The model assigns no subsystems; reactions are grouped by the KEGG pathway of their KEGG reaction, so a group may be only a fragment of its pathway. Arrows are two-way because the pipeline did not curate directions.

reaction | equation | compartment | EC | gene rule | PMID
ATP:UMP phosphotransferase | UDP + ADP <=> ATP + UMP(2-) | intracellular | 2.7.4.14, 2.7.4.22, 2.7.4.25, 2.7.4.4 | ECENHK_04305 or ECENHK_07640 | -
UMP:diphosphate phospho-alpha-D-ribosyltransferase | uracil + 5-phosphoribosyl diphosphate <=> diphosphate(3-) + UMP(2-) | intracellular | 2.4.2.9 | ECENHK_16250 | -
Orotidine-5'-phosphate:diphosphate phospho-alpha-D-ribosyl-transferase | orotate + 5-phosphoribosyl diphosphate <=> diphosphate(3-) + orotidine 5'-phosphate(3-) | intracellular | 2.4.2.10 | ECENHK_00670 | -
orotidine-5'-phosphate carboxy-lyase (UMP-forming) | H(+) + orotidine 5'-phosphate(3-) <=> CO(2) + UMP(2-) | intracellular | 4.1.1.23 | ECENHK_12340 | -
ATP:uridine 5'-phosphotransferase | H(+) + ADP + UMP(2-) <=> uridine + ATP | intracellular | 2.7.1.48 | ECENHK_14750 | -
UTP:uridine 5'-phosphotransferase | 2 H(+) + UDP + UMP(2-) <=> UTP (3-) + uridine | intracellular | 2.7.1.48 | ECENHK_14750 | -
GTP:uridine 5'-phosphotransferase | H(+) + uridine + GTP <=> H(+) + GDP(2-) + UMP(2-) | intracellular | 2.7.1.48 | ECENHK_14750 | -
GTP:cytidine 5'-phosphotransferase | H(+) + cytidine + GTP <=> H(+) + GDP(2-) + CMP | intracellular | 2.7.1.-, 2.7.1.48 | ECENHK_14750 | -
ITP:uridine 5'-phosphotransferase | 2 H(+) + UMP(2-) + IDP <=> uridine + ITP(3-) | intracellular | 2.7.1.48 | ECENHK_14750 | -
ITP:cytidine 5'-phosphotransferase | 2 H(+) + CMP + IDP <=> cytidine + ITP(3-) | intracellular | 2.7.1.48 | ECENHK_14750 | -
ATP:cytidine 5'-phosphotransferase | H(+) + CMP + ADP <=> ATP + cytidine | intracellular | 2.7.1.-, 2.7.1.48, 2.7.1.76 | ECENHK_14750 | -
UTP:cytidine 5'-phosphotransferase | 2 H(+) + UDP + CMP <=> UTP (3-) + cytidine | intracellular | 2.7.1.48 | ECENHK_14750 | -
dATP:cytidine 5'-phosphotransferase | H(+) + CMP + dADP <=> dATP + cytidine | intracellular | 2.7.1.48 | ECENHK_14750 | -
dGTP:cytidine 5'-phosphotransferase | 2 H(+) + CMP + dGDP <=> cytidine + dGTP(3-) | intracellular | 2.7.1.48 | ECENHK_14750 | -
dTTP:cytidine 5'-phosphotransferase | 2 H(+) + dTDP + CMP <=> cytidine + dTTP(3-) | intracellular | 2.7.1.48 | ECENHK_14750 | -
dCTP:cytidine 5'-phosphotransferase | 2 H(+) + CMP + dCDP <=> cytidine + dCTP(3-) | intracellular | 2.7.1.48 | ECENHK_14750 | -
dUTP:cytidine 5'-phosphotransferase | 2 H(+) + CMP + dUDP <=> cytidine + dUTP(3-) | intracellular | 2.7.1.48 | ECENHK_14750 | -
Cytidine-5'-monophosphate phosphohydrolase | H2O + CMP <=> cytidine + phosphate | intracellular | 3.1.3.1, 3.1.3.2, 3.1.3.5 | ECENHK_03290 or ECENHK_05400 or ECENHK_15495 or ECENHK_17700 | -
Cytidine aminohydrolase | H(+) + H2O + cytidine <=> NH4(+) + uridine | intracellular | 3.5.4.5 | ECENHK_15015 | -
CTP aminohydrolase | H(+) + H2O + CTP(3-) <=> UTP (3-) + NH4(+) | intracellular | 3.5.4.13 | ECENHK_14745 | -
UTP:ammonia ligase (ADP-forming) | 2 H(+) + CTP(3-) + ADP + phosphate <=> UTP (3-) + NH4(+) + ATP | intracellular | 6.3.4.2 | ECENHK_17805 | -
Cytosine aminohydrolase | H(+) + H2O + cytosine <=> NH4(+) + uracil | intracellular | 3.5.4.1 | ECENHK_20585 | -
dCTP aminohydrolase | H(+) + H2O + dCTP(3-) <=> NH4(+) + dUTP(3-) | intracellular | 3.5.4.13, 3.5.4.14 | ECENHK_14745 | -
dUTP:uridine 5'-phosphotransferase | 2 H(+) + dUDP + UMP(2-) <=> uridine + dUTP(3-) | intracellular | 2.7.1.48 | ECENHK_14750 | -
2'-Deoxyuridine 5'-triphosphate:oxydized-thioredoxin 2'-oxidoreductase | thioredoxin disulfide + H2O + dUTP(3-) <=> UTP (3-) + thioredoxin | intracellular | 1.17.4.2 | ECENHK_02470 | -
2'-Deoxyuridine 5'-diphosphate:oxidized-thioredoxin 2'-oxidoreductase | thioredoxin + UDP <=> thioredoxin disulfide + H2O + dUDP | intracellular | 1.17.4.1 | ECENHK_15295 or ECENHK_15300 or ECENHK_17325 or ECENHK_17330 | -
ATP:dUDP phosphotransferase | H(+) + ATP + dUDP <=> dUTP(3-) + ADP | intracellular | 2.7.4.6 | ECENHK_16445 | -
dUTP nucleotidohydrolase | H2O + dUTP(3-) <=> H(+) + diphosphate(3-) + dUMP | intracellular | 3.6.1.19, 3.6.1.23 | ECENHK_00680 or ECENHK_18600 | -
ATP:dUMP phosphotransferase | dUDP + ADP <=> dUMP + ATP | intracellular | 2.7.4.14, 2.7.4.22, 2.7.4.25, 2.7.4.4, 2.7.4.9, 2.7.4.- | ECENHK_08595 | -
ATP:deoxyuridine 5'-phosphotransferase | H(+) + dUMP + ADP <=> ATP + 2'-deoxyuridine | intracellular | 2.7.1.21, 2.7.1.76 | ECENHK_12815 | -
Deoxycytidine aminohydrolase | H(+) + H2O + 2'-deoxycytidine <=> NH4(+) + 2'-deoxyuridine | intracellular | 3.5.4.14, 3.5.4.5 | ECENHK_15015 | -
deoxyuridine:orthophosphate 2-deoxy-D-ribosyltransferase | 2'-deoxyuridine + phosphate <=> uracil + 2-deoxy-alpha-D-ribose 1-phosphate(2-) | intracellular | 2.4.2.1, 2.4.2.2, 2.4.2.23, 2.4.2.4 | ECENHK_03345 or ECENHK_03335 | -
thymidine:phosphate deoxy-alpha-D-ribosyltransferase | thymidine + phosphate <=> thymine + 2-deoxy-alpha-D-ribose 1-phosphate(2-) | intracellular | 2.4.2.2, 2.4.2.4 | ECENHK_03335 | -
5-Methylcytosine aminohydrolase | H(+) + H2O + 5-methylcytosine <=> NH4(+) + thymine | intracellular | 3.5.4.1 | ECENHK_20585 | -
R09983 | H(+) + H2O + (Z)-3-aminoacrylate <=> NH4(+) + 3-oxopropanoate | intracellular | 3.5.1.- | ECENHK_08155 | -
3-hydroxypropionate:NADP+ oxidoreductase | H(+) + 3-oxopropanoate + NADPH <=> NADP(+) + 3-hydroxypropanoate | intracellular | 1.1.1.-, 1.1.1.298 | ECENHK_10220 or ECENHK_08150 | -
NADPH:oxidized-thioredoxin oxidoreductase | H(+) + thioredoxin disulfide + NADPH <=> thioredoxin + NADP(+) | intracellular | 1.6.4.5, 1.8.1.9 | ECENHK_07550 | -
2'-Deoxyuridine 5'-triphosphate:oxydized-thioredoxin 2'-oxidoreductase | thioredoxin + CTP(3-) <=> thioredoxin disulfide + H2O + dCTP(3-) | intracellular | 1.17.4.2 | ECENHK_02470 | -
dCTP:uridine 5'-phosphotransferase | 2 H(+) + dCDP + UMP(2-) <=> uridine + dCTP(3-) | intracellular | 2.7.1.48 | ECENHK_14750 | -
ATP:dCDP phosphotransferase | H(+) + ATP + dCDP <=> dCTP(3-) + ADP | intracellular | 2.7.4.6 | ECENHK_16445 | -
Deoxycytidine triphosphate:DNA deoxynucleotidyltransferase (DNA-directed) | diphosphate(3-) + DNA <=> dCTP(3-) + DNA | intracellular | 2.7.7.7 | ECENHK_00245 or ECENHK_03280 or ECENHK_04370 or ECENHK_04500 or ECENHK_05355 or ECENHK_06355 or ECENHK_08600 or ECENHK_13595 or ECENHK_19785 or ECENHK_22005 | -
deoxythymidine triphosphate:DNA deoxynucleotidyltransferase (DNA-directed) | diphosphate(3-) + DNA <=> dTTP(3-) + DNA | intracellular | 2.7.7.7 | ECENHK_00245 or ECENHK_03280 or ECENHK_04370 or ECENHK_04500 or ECENHK_05355 or ECENHK_06355 or ECENHK_08600 or ECENHK_13595 or ECENHK_19785 or ECENHK_22005 | -
dTTP:uridine 5'-phosphotransferase | 2 H(+) + dTDP + UMP(2-) <=> uridine + dTTP(3-) | intracellular | 2.7.1.48 | ECENHK_14750 | -
ATP:dTDP phosphotransferase | H(+) + dTDP + ATP <=> dTTP(3-) + ADP | intracellular | 2.7.4.6 | ECENHK_16445 | -
dATP:uridine 5'-phosphotransferase | H(+) + dADP + UMP(2-) <=> dATP + uridine | intracellular | 2.7.1.48 | ECENHK_14750 | -
dGTP:uridine 5'-phosphotransferase | 2 H(+) + dGDP + UMP(2-) <=> uridine + dGTP(3-) | intracellular | 2.7.1.48 | ECENHK_14750 | -
Uridine 5'-monophosphate phosphohydrolase | H2O + UMP(2-) <=> uridine + phosphate | intracellular | 3.1.3.1, 3.1.3.2, 3.1.3.25, 3.1.3.31, 3.1.3.5, 3.1.4.16 | ECENHK_03290 or ECENHK_05400 or ECENHK_15495 or ECENHK_17700 | -
Uridine:phosphate alpha-D-ribosyltransferase | uridine + phosphate <=> uracil + alpha-D-ribose 1-phosphate(2-) | intracellular | 2.4.2.2, 2.4.2.3 | ECENHK_21195 | -
uracil,FMNH2:oxygen oxidoreductase (uracil hydroxylating, ring-opening) | H(+) + (Z)-3-ureidoacrylate peracid + flavin mononucleotide <=> uracil + FMNH2 + dioxygen | intracellular | 1.14.99.46 | ECENHK_08145 or ECENHK_08170 | -
2'-Deoxycytidine diphosphate:oxidized-thioredoxin 2'-oxidoreductase | thioredoxin + CDP <=> thioredoxin disulfide + H2O + dCDP | intracellular | 1.17.4.1 | ECENHK_15295 or ECENHK_15300 or ECENHK_17325 or ECENHK_17330 | -
ATP:dCMP phosphotransferase | dCDP + ADP <=> dCMP(2-) + ATP | intracellular | 2.7.4.14, 2.7.4.25, 2.7.4.- | ECENHK_07640 | -
2'-Deoxycytidine 5'-monophosphate phosphohydrolase | H2O + dCMP(2-) <=> 2'-deoxycytidine + phosphate | intracellular | 3.1.3.-, 3.1.3.5 | ECENHK_03290 or ECENHK_05400 or ECENHK_15495 or ECENHK_17700 | -
dCDP nucleotidohydrolase | H2O + dCDP <=> H(+) + dCMP(2-) + phosphate | intracellular | 3.6.1.12, 3.6.1.15, 3.6.1.19, 3.6.1.6, 3.6.1.9 | ECENHK_07640 | -
5,10-Methylenetetrahydrofolate:dUMP C-methyltransferase | (6R)-5,10-methylenetetrahydrofolate + dUMP <=> dTMP + dihydrofolate(2-) | intracellular | 2.1.1.45 | ECENHK_17985 | -
ATP:dTMP phosphotransferase | dTDP + ADP <=> dTMP + ATP | intracellular | 2.7.4.12, 2.7.4.9 | ECENHK_08595 | -
Thymidylate 5'-phosphohydrolase | H2O + dTMP <=> thymidine + phosphate | intracellular | 3.1.3.35, 3.1.3.5 | ECENHK_03290 or ECENHK_05400 or ECENHK_15495 or ECENHK_17700 | -
ATP:thymidine 5'-phosphotransferase | H(+) + dTMP + ADP <=> ATP + thymidine | intracellular | 2.7.1.21 | ECENHK_12815 | -
UTP:RNA uridylyltransferase | diphosphate(3-) + A 3'-phosphopolynucleotide <=> UTP (3-) + A 3'-phosphopolynucleotide | intracellular | 2.7.7.48, 2.7.7.52, 2.7.7.6 | ECENHK_00640 or ECENHK_01165 or ECENHK_01170 or ECENHK_20180 | -
polyribonucleotide:phosphate uridylyltransferase | UDP + A 3'-phosphopolynucleotide <=> A 3'-phosphopolynucleotide + phosphate | intracellular | 2.7.7.8 | ECENHK_19545 | -
CTP:RNA cytidylyltransferase (DNA-directed) | A 3'-phosphopolynucleotide + CTP(3-) <=> diphosphate(3-) + A 3'-phosphopolynucleotide | intracellular | 2.7.7.48, 2.7.7.6 | ECENHK_00640 or ECENHK_01165 or ECENHK_01170 or ECENHK_20180 | -
polyribonucleotide:phosphate cytidylyltransferase | CDP + A 3'-phosphopolynucleotide <=> A 3'-phosphopolynucleotide + phosphate | intracellular | 2.7.7.8 | ECENHK_19545 | -
Uridine triphosphate pyrophosphohydrolase | H(+) + diphosphate(3-) + UMP(2-) <=> UTP (3-) + H2O | intracellular | 3.1.3.31, 3.1.4.1, 3.6.1.19, 3.6.1.23, 3.6.1.8, 3.6.1.9 | ECENHK_17810 or ECENHK_18600 | -
ATP:UDP phosphotransferase | H(+) + UDP + ATP <=> UTP (3-) + ADP | intracellular | 2.7.4.6 | ECENHK_16445 | -
UTP:L-glutamine amido-ligase (ADP-forming) | 2 H(+) + CTP(3-) + ADP + L-glutamate + phosphate <=> UTP (3-) + H2O + ATP + L-glutamine zwitterion | intracellular | 6.3.4.2 | ECENHK_17805 | -
hydrogen-carbonate:L-glutamine amido-ligase (ADP-forming, carbamate-phosphorylating) | H2O + 2 ATP + L-glutamine zwitterion + bicarbonate <=> 2 H(+) + carbamoyl phosphate(2-) + 2 ADP + L-glutamate + phosphate | intracellular | 6.3.5.5 | ECENHK_03580 or ECENHK_03585 | -
carbamoyl-phosphate:L-aspartate carbamoyltransferase | H(+) + N-carbamoyl-L-aspartate(2-) + phosphate <=> carbamoyl phosphate(2-) + L-aspartate(1-) | intracellular | 2.1.3.2 | ECENHK_02535 or ECENHK_02540 | -
CTP diphosphohydrolase (diphosphate-forming) | H2O + CTP(3-) <=> H(+) + diphosphate(3-) + CMP | intracellular | 3.6.1.-, 3.6.1.19, 3.6.1.8 | ECENHK_17810 | -
UDP-glucose glucophosphohydrolase | H2O + UDP-D-glucose(2-) <=> 2 H(+) + UMP(2-) + alpha-D-glucose 1-phosphate(2-) | intracellular | 3.6.1.45, 3.6.1.8, 3.6.1.9 | ECENHK_17810 | -
(S)-dihydroorotate:fumarate oxidoreductase | orotate + succinate(2-) <=> (S)-dihydroorotate + fumarate(2-) | intracellular | 1.3.98.1 | ECENHK_07780 | -
(S)-dihydroorotate amidohydrolase | H2O + (S)-dihydroorotate <=> H(+) + N-carbamoyl-L-aspartate(2-) | intracellular | 3.5.2.3 | ECENHK_02430 or ECENHK_08385 | -
(S)-dihydroorotate:quinone oxidoreductase | orotate + a quinol <=> a quinone + (S)-dihydroorotate | intracellular | 1.3.5.2 | ECENHK_07780 | -
(S)-dihydroorotate:NAD+ oxidoreductase | H(+) + NADH(2-) + orotate <=> (S)-dihydroorotate + NAD(+) | intracellular | 1.3.1.14, 1.3.3.2, 1.3.99.11 | ECENHK_07780 | -
ATP:CDP phosphotransferase | H(+) + CDP + ATP <=> CTP(3-) + ADP | intracellular | 2.7.4.3, 2.7.4.6 | ECENHK_16445 | -
ATP:CMP phosphotransferase | CDP + ADP <=> ATP + CMP | intracellular | 2.7.4.14, 2.7.4.25, 2.7.4.3 | ECENHK_07640 | -
2',3'-Cyclic UMP 3'-nucleotidohydrolase | H2O + 2',3'-cyclic UMP <=> H(+) + 3'-UMP | intracellular | 3.1.4.16 | ECENHK_02255 | -
2',3'-Cyclic CMP 3'-nucleotidohydrolase | H2O + 2',3'-cyclic CMP <=> H(+) + 3'-CMP | intracellular | 3.1.4.16 | ECENHK_02255 | -
(Z)-3-ureidoacrylate-peracid amidohydrolase | H2O + (Z)-3-ureidoacrylate peracid <=> H(+) + (Z)-3-aminoperacrylic acid + carbamate | intracellular | 3.5.1.-, 3.5.1.110 | ECENHK_08165 | -
R09982 | (Z)-3-aminoperacrylic acid <=> (Z)-3-aminoacrylate | intracellular | - | ECENHK_08160 | -
Ureidoacrylate amidohydrolase | H2O + (Z)-3-ureidoacrylate <=> H(+) + (Z)-3-aminoacrylate + carbamate | intracellular | 3.5.1.110 | ECENHK_08165 | -

Subsystem: Pyrimidine metabolism